AGORA2 Staphylococcus aureus M0235: Glutathione metabolism
Organism: Staphylococcus aureus M0235
6 reactions and 4 genes.

- L-3-Cyanoalanine + L-glutamate + proton <=> gamma-Glutamyl-beta-cyanoalanine + Water in the cytosol. (5-Glutamyl)-peptide:amino-acid 5-glutamyltransferase (EC 2.3.2.2), encoded by UGI_RS07685.
- L-3-Cyanoalanine + L-glutamate + 2 proton => gamma-Glutamyl-3-aminopropiononitrile + Carbon dioxide + Water in the cytosol. (5-Glutamyl)-peptide:amino-acid 5-glutamyltransferase (EC 2.3.2.2), encoded by UGI_RS07685.
- L-cysteinylglycine + Water => L-cysteine + Glycine in the cytosol. Alanyl Aminopeptidase (Cys-Gly) (EC 3.4.11.1, 3.4.11.2, 3.4.11.23, 3.4.13.-, 3.4.13.18), encoded by UGI_RS15920 or UGI_RS11110 or UGI_RS14000.
- ATP + L-cysteine + L-glutamate => ADP + gamma-L-Glutamyl-L-cysteine + proton + hydrogenphosphate in the cytosol. Gamma-Glutamylcysteine Synthetase (EC 6.3.2.2), no gene assigned.
- ATP + gamma-L-Glutamyl-L-cysteine + Glycine => ADP + Reduced glutathione + proton + hydrogenphosphate in the cytosol. Glutathione Synthetase (EC 6.3.2.3), no gene assigned.
- L-cysteinylglycine + L-glutamate => Reduced glutathione + Water in the cytosol. Gamma-glutamyltransferase (EC 2.3.2.2), encoded by UGI_RS07685.